One subsystem of 74426.49 (emmamglass/PATHGENN), a genome-scale metabolic model of Collinsella aerofaciens: 3 reactions and 5 genes.
The model file names no subsystems; reactions are grouped by the subsystem or pathway that their identifiers have in BiGG, VMH, KEGG or MetaCyc, so a group may be only a fragment of its pathway.
Gene identifiers with a prefix, such as caer:CSV91_06870, appear to be sequence matches in KEGG and can belong to other species.

1. ALAR, EC 5.1.1.1
   L-Alanine ⇌ D-Alanine  (cytosol)
   Genes: caer:CSV91_06870 or rrs:RoseRS_2559

2. ALAALAr, EC 6.3.2.4
   ATP + 2 D-Alanine → ADP + Phosphate + H+ + Ala-Ala  (cytosol)
   Genes: gme:Gmet_0415 or caer:CSV91_07565

3. D-Alanine:poly(ribitol phosphate) ligase (AMP-forming), EC 6.1.1.13
   (Ribitol phosphate)n + ATP + D-Alanine ⇌ O-D-Alanyl-poly(ribitol phosphate) + PPi + AMP + H+  (cytosol)
   Genes: lpap:LBPC_0721

Genes: caer:CSV91_06870, rrs:RoseRS_2559, gme:Gmet_0415, caer:CSV91_07565, lpap:LBPC_0721

Subsystem: D-Alanine metabolism